One subsystem of Genome-scale model of Yarrowia lipolytica W29 (yhong075-sketch/iyali26_gem), a genome-scale metabolic model of Yarrowia lipolytica: 28 reactions and 37 genes.

- acyl-CoA + glycerol 3-phosphate → CoA + 1-acyl-sn-glycerol 3-phosphate in the lipid particle. glycerol-3-phosphate/dihydroxyacetone phosphate acyltransferase (EC 2.3.1.15), encoded by YALI1_C00230g.
- H2O + 1,2-diacylglycerol 3-diphosphate → H+_p+1 + phosphate + phosphatidate in the vacuolar membrane. DGPP phosphatase, encoded by YALI1_B19107g.
- H2O + phosphatidate → phosphate + diglyceride in the vacuolar membrane. diacylglycerol pyrophosphate phosphatase (EC 3.1.3.4), encoded by YALI1_B19107g.
- H2O + diglyceride → H+_p+1 + 1-monoglyceride + fatty acid in the mitochondria. DAG lipase, mitochondrion, encoded by YALI1_E37118g.
- phosphatidate + H2O → phosphate + diglyceride in the endosomal membrane. diacylglycerol pyrophosphate phosphatase (EC 3.1.3.4), encoded by YALI1_D35593g.
- phosphatidylcholine + diglyceride ⇌ triglyceride + 1-acylglycerophosphocholine in the endosomal membrane. PC diacylglycerol acyltransferase (EC 2.3.1.158), encoded by COBRAProtein908.
- acyl-CoA + diglyceride → CoA + triglyceride in the endosomal membrane. diacylglycerol acyltransferase (EC 2.3.1.20), encoded by COBRAProtein927. MetaNetX MNXR138213. Closed in the default model.
- H2O + phosphatidate → phosphate + diglyceride in the Golgi membrane. diacylglycerol pyrophosphate phosphatase (EC 3.1.3.4), encoded by YALI1_B19107g. Closed in the default model.
- H2O + tributyrin → butyrate + dibutyrin in the extracellular. extracellular tributyrin hydrolysis (EC 3.1.1.3), encoded by LIP2.
- H2O + dibutyrin → butyrate + monobutyrate in the extracellular. extracellular dibutyrin hydrolysis (EC 3.1.1.34), encoded by LIP2.
- H2O + monobutyrate → glycerol + butyrate in the extracellular. extracellular monobutyrate hydrolysis, encoded by COBRAProtein956 and COBRAProtein955.
- NADH + D-glyceraldehyde ⇌ NAD + glycerol in the cytoplasm. D-Glyceraldehyde:NAD+ oxidoreductase (EC 1.2.1.3), encoded by YALI1_B02194g or YALI1_C04093g or COBRAProtein147 or YALI1_F31215g. Rhea 30783, 30784; KEGG R01752; MetaNetX MNXR100310.
- NADP(+)_C21H28N7O17P3 + glycerol → H+_p+1 + NADPH + glycerone in the cytoplasm. glycerol dehydrogenase (NADP-dependent) (EC 1.1.1.156), encoded by YALI1_A21000g or COBRAProtein124 or YALI1_B09211g or YALI1_B28394g or YALI1_C12619g or YALI1_C18771g or YALI1_D05111g or YALI1_E22041g or YALI1_F10224g or COBRAProtein136. Rhea 12753, 12754; KEGG R01039; MetaNetX MNXR100327.
- H+_p+1 + NADPH + D-glyceraldehyde → NADP(+)_C21H28N7O17P3 + glycerol in the cytoplasm. alcohol dehydrogenase (glycerol, NADP) (EC 1.2.1.3, 1.1.1.2, 1.1.1.21, 1.1.1.372, 1.1.1.72), encoded by YALI1_C353g or YALI1_B20108g or YALI1_A21000g or COBRAProtein124 or YALI1_B09211g or YALI1_B28394g or YALI1_C12619g or YALI1_C18771g or YALI1_D05111g or YALI1_E22041g or YALI1_F10224g or COBRAProtein136 or YALI1_D09870g. Rhea 23592, 23593; KEGG R01041; MetaNetX MNXR95711.
- ATP + glycerol → ADP + glycerol 3-phosphate in the cytoplasm. glycerol kinase (EC 2.7.1.30), encoded by YALI1_F00654g. Rhea 21644, 21645; KEGG R00847; MetaNetX MNXR100348.
- ATP + glycerone → 2 H+_p+1 + ADP + dihydroxyacetone phosphate in the cytoplasm. dihydroxyacetone kinase (EC 2.7.1.29), encoded by YALI1_F12917g or YALI1_E24532g. Rhea 15773, 15774; KEGG R01011; MetaNetX MNXR97361.
- ATP + glycerone → H+_p+1 + ADP + Glyceron phosphate in the cytoplasm. ATP:glycerone phosphotransferase (EC 2.7.1.29), encoded by YALI1_F02508g or YALI1_F12917g. Rhea 15773, 15774; KEGG R01011; MetaNetX MNXR97361.
- H2O + NAD + D-glyceraldehyde → H+_p+1 + NADH + D-glycerate in the cytoplasm. D-Glyceraldehyde:NAD+ oxidoreductase (EC 1.2.1.3), encoded by YALI1_B02194g or YALI1_C04093g or COBRAProtein147 or YALI1_F31215g. Rhea 30783, 30784; KEGG R01752; MetaNetX MNXR100310.
- ATP + D-glycerate → ADP + 3-phosphoglycerate in the cytoplasm. ATP:(R)-glycerate 3-phosphotransferase (EC 2.7.1.31), encoded by COBRAProtein1011. Rhea 23516, 23517; KEGG R01514; MetaNetX MNXR100328.
- H2O + 0.01 phosphatidate → phosphate + 0.01 1,2-Diacyl-sn-glycerol in the cytoplasm. diacylglycerol pyrophosphate phosphatase, yeast-specific, encoded by YALI1_D35593g. MetaNetX MNXR144651.
- 0.27 palmitoyl-CoA + 0.05 stearoyl-CoA + 0.06 lauroyl-CoA + 0.1 myristoyl-CoA + 0.09 oleoyl-CoA + 0.24 linoleoyl-CoA + 0.01 1,2-Diacyl-sn-glycerol + 0.17 Hexadecenoyl-CoA + 0.02 Decanoyl-CoA → CoA + 0.01 triglyceride in the cytoplasm. Triacyglycerol synthesis, encoded by COBRAProtein1026.
- triolein + 3 H2O → glycerol + 3 oleate in the extracellular. triolein hydrolysis, encoded by LIP2.
- H2O + triglyceride → H+_p+1 + fatty acid + diglyceride in the lipid particle. triacylglycerol lipase (EC 3.1.1.3, 3.1.1.-), encoded by YALI1_D21511g or YALI1_F13550g. MetaNetX MNXR136923.
- H2O + diglyceride → H+_p+1 + fatty acid + 1-monoglyceride in the lipid particle. DAG lipase, lipid particle (EC 3.1.1.-), encoded by COBRAProtein924.
- H2O + 1-monoglyceride → H+_p+1 + glycerol + fatty acid in the lipid particle. MAG lipase, encoded by YALI1_C20224g.
- acyl-CoA + diglyceride ⇌ CoA + triglyceride in the lipid particle. diacylglycerol acyltransferase (EC 2.3.1.20), encoded by COBRAProtein927. MetaNetX MNXR138213.
- Acyl-coA + 1,2-Diacyl-sn-glycerol → CoA + Triacylglycerol in the endoplasmic reticulum. acyl-CoA:1,2-diacyl-sn-glycerol O-acyltransferase (EC 2.3.1.20), encoded by COBRAProtein1026. KEGG R02251; MetaNetX MNXR147588.
- H2O + Triacylglycerol → 1,2-Diacyl-sn-glycerol + Hexadecanoic acid in the endoplasmic reticulum. triacylglycerol acylhydrolase (EC 3.1.1.-, 3.1.1.3), encoded by YALI1_D21511g or COBRAProtein956 or YALI1_E37118g or YALI1_F13550g or COBRAProtein1041. KEGG R01369; MetaNetX MNXR147279.

Subsystem: Glycerolipid metabolism